Aminoacyl-tRNA biosynthesis - Bacillus anthracis SVA11
KEGG pathway bans00970
Organism: Bacillus anthracis SVA11 (Prokaryotes > Bacteria > Bacilli > Bacillus)
Derived from the reference map by orthology, which does not show that the pathway is active here.
Class: Genetic Information Processing > Translation

Reactions:
* L-Tyrosine => L-Tyrosyl-tRNA(Tyr). ATP + L-Tyrosine + tRNA(Tyr) <=> AMP + Diphosphate + L-Tyrosyl-tRNA(Tyr) (R02918, EC 6.1.1.1). Catalysed by tyrosyl-tRNA synthetase: BAPAT_4709, BAPAT_5095.
* L-Alanine => L-Alanyl-tRNA. ATP + L-Alanine + tRNA(Ala) <=> AMP + Diphosphate + L-Alanyl-tRNA (R03038, EC 6.1.1.7). Catalysed by alanyl-tRNA synthetase: BAPAT_3525, BAPAT_4431.
* L-Arginine => L-Arginyl-tRNA(Arg). ATP + L-Arginine + tRNA(Arg) <=> AMP + Diphosphate + L-Arginyl-tRNA(Arg) (R03646, EC 6.1.1.19). Catalysed by arginyl-tRNA synthetase: BAPAT_2079, BAPAT_5379.
* L-Aspartate => L-Aspartyl-tRNA(Asn). ATP + L-Aspartate + tRNA(Asn) <=> AMP + Diphosphate + L-Aspartyl-tRNA(Asn) (R03647, EC 6.1.1.23). Catalysed by nondiscriminating aspartyl-tRNA synthetase: BAPAT_2088.
* L-Asparagine => L-Asparaginyl-tRNA(Asn). ATP + L-Asparagine + tRNA(Asn) <=> AMP + Diphosphate + L-Asparaginyl-tRNA(Asn) (R03648, EC 6.1.1.22). Catalysed by asparaginyl-tRNA synthetase: BAPAT_4605.
* L-Asparaginyl-tRNA(Asn) => L-Aspartyl-tRNA(Asn). L-Asparaginyl-tRNA(Asn) + L-Glutamate + Orthophosphate + ADP <=> L-Aspartyl-tRNA(Asn) + L-Glutamine + ATP + H2O (R04212, EC 6.3.5.6). Catalysed by aspartyl-tRNA(Asn)/glutamyl-tRNA(Gln) amidotransferase subunit A: BAPAT_0298; aspartyl-tRNA(Asn)/glutamyl-tRNA(Gln) amidotransferase subunit B: BAPAT_0299; aspartyl-tRNA(Asn)/glutamyl-tRNA(Gln) amidotransferase subunit C: BAPAT_0297.
* L-Cysteine => L-Cysteinyl-tRNA(Cys). ATP + L-Cysteine + tRNA(Cys) <=> AMP + Diphosphate + L-Cysteinyl-tRNA(Cys) (R03650, EC 6.1.1.16). Catalysed by cysteinyl-tRNA synthetase: BAPAT_0087.
* L-Glutamate => L-Glutamyl-tRNA(Gln). ATP + L-Glutamate + tRNA(Gln) <=> AMP + Diphosphate + L-Glutamyl-tRNA(Gln) (R03651, EC 6.1.1.24). Catalysed by nondiscriminating glutamyl-tRNA synthetase: BAPAT_0085.
* Glutaminyl-tRNA => L-Glutamyl-tRNA(Gln). Glutaminyl-tRNA + L-Glutamate + Orthophosphate + ADP <=> L-Glutamyl-tRNA(Gln) + L-Glutamine + ATP + H2O (R03905, EC 6.3.5.7). Catalysed by aspartyl-tRNA(Asn)/glutamyl-tRNA(Gln) amidotransferase subunit A: BAPAT_0298; aspartyl-tRNA(Asn)/glutamyl-tRNA(Gln) amidotransferase subunit B: BAPAT_0299; aspartyl-tRNA(Asn)/glutamyl-tRNA(Gln) amidotransferase subunit C: BAPAT_0297.
* Glycine => Glycyl-tRNA(Gly). ATP + Glycine + tRNA(Gly) <=> AMP + Diphosphate + Glycyl-tRNA(Gly) (R03654, EC 6.1.1.14). Catalysed by glycyl-tRNA synthetase: BAPAT_4937.
* L-Histidine => L-Histidyl-tRNA(His). ATP + L-Histidine + tRNA(His) <=> AMP + Diphosphate + L-Histidyl-tRNA(His) (R03655, EC 6.1.1.21). Catalysed by histidyl-tRNA synthetase: BAPAT_3232, BAPAT_4446.
* L-Isoleucine => L-Isoleucyl-tRNA(Ile). ATP + L-Isoleucine + tRNA(Ile) <=> AMP + Diphosphate + L-Isoleucyl-tRNA(Ile) (R03656, EC 6.1.1.5). Catalysed by isoleucyl-tRNA synthetase: BAPAT_2084, BAPAT_3869.
* L-Leucine => L-Leucyl-tRNA. ATP + L-Leucine + tRNA(Leu) <=> AMP + Diphosphate + L-Leucyl-tRNA (R03657, EC 6.1.1.4). Catalysed by leucyl-tRNA synthetase: BAPAT_4790.
* L-Lysine => L-Lysyl-tRNA. ATP + L-Lysine + tRNA(Lys) <=> AMP + Diphosphate + L-Lysyl-tRNA (R03658, EC 6.1.1.6). Catalysed by lysyl-tRNA synthetase, class II: BAPAT_0074.
* L-Methionine => L-Methionyl-tRNA. ATP + L-Methionine + tRNA(Met) <=> AMP + Diphosphate + L-Methionyl-tRNA (R03659, EC 6.1.1.10). Catalysed by methionyl-tRNA synthetase: BAPAT_0035, BAPAT_5061.
* L-Methionyl-tRNA + 10-Formyltetrahydrofolate <=> Tetrahydrofolate + N-Formylmethionyl-tRNA (R03940, EC 2.1.2.9). Catalysed by methionyl-tRNA formyltransferase: BAPAT_3838.
* L-Phenylalanine => L-Phenylalanyl-tRNA(Phe). ATP + L-Phenylalanine + tRNA(Phe) <=> AMP + Diphosphate + L-Phenylalanyl-tRNA(Phe) (R03660, EC 6.1.1.20). Catalysed by phenylalanyl-tRNA synthetase alpha chain: BAPAT_4607; phenylalanyl-tRNA synthetase beta chain: BAPAT_4606.
* L-Proline => L-Prolyl-tRNA(Pro). ATP + L-Proline + tRNA(Pro) <=> AMP + Diphosphate + L-Prolyl-tRNA(Pro) (R03661, EC 6.1.1.15). Catalysed by prolyl-tRNA synthetase: BAPAT_0377, BAPAT_3790.
* L-Serine => L-Seryl-tRNA(Ser). ATP + L-Serine + tRNA(Ser) <=> AMP + Diphosphate + L-Seryl-tRNA(Ser) (R03662, EC 6.1.1.11). Catalysed by seryl-tRNA synthetase: BAPAT_0013.
* L-Threonine => L-Threonyl-tRNA(Thr). ATP + L-Threonine + tRNA(Thr) <=> AMP + Diphosphate + L-Threonyl-tRNA(Thr) (R03663, EC 6.1.1.3). Catalysed by threonyl-tRNA synthetase: BAPAT_2282, BAPAT_4623.
* L-Tryptophan => L-Tryptophanyl-tRNA(Trp). ATP + L-Tryptophan + tRNA(Trp) <=> AMP + Diphosphate + L-Tryptophanyl-tRNA(Trp) (R03664, EC 6.1.1.2). Catalysed by tryptophanyl-tRNA synthetase: BAPAT_1120, BAPAT_3260.
* L-Valine => L-Valyl-tRNA(Val). ATP + L-Valine + tRNA(Val) <=> AMP + Diphosphate + L-Valyl-tRNA(Val) (R03665, EC 6.1.1.9). Catalysed by valyl-tRNA synthetase: BAPAT_4503.
* L-Aspartate => L-Aspartyl-tRNA(Asp). tRNA(Asp) + L-Aspartate + ATP <=> L-Aspartyl-tRNA(Asp) + Diphosphate + AMP (R05577, EC 6.1.1.12, 6.1.1.23). Catalysed by aspartyl-tRNA synthetase: BAPAT_4445; nondiscriminating aspartyl-tRNA synthetase: BAPAT_2088.
* L-Glutamate => L-Glutamyl-tRNA(Glu). tRNA(Glu) + L-Glutamate + ATP <=> L-Glutamyl-tRNA(Glu) + Diphosphate + AMP (R05578, EC 6.1.1.24). Catalysed by nondiscriminating glutamyl-tRNA synthetase: BAPAT_0085.
* L-Serine => L-Seryl-tRNA(Sec). ATP + L-Serine + tRNA(Sec) <=> AMP + Diphosphate + L-Seryl-tRNA(Sec) (R08218, EC 6.1.1.11). Catalysed by seryl-tRNA synthetase: BAPAT_0013.
* L-Seryl-tRNA(Sec) => L-Selenocysteinyl-tRNA(Sec). L-Seryl-tRNA(Sec) + Selenophosphoric acid <=> L-Selenocysteinyl-tRNA(Sec) + Orthophosphate (R08219, EC 2.9.1.1). Catalysed by L-seryl-tRNA(Ser) seleniumtransferase: BAPAT_4891.

Other genes on the map:
* BAPAT_tRNAAla1: tRNA-Ala [K14218]
* BAPAT_tRNAAla2: tRNA-Ala [K14218]
* BAPAT_tRNAAla3: tRNA-Ala [K14218]
* BAPAT_tRNAAla4: tRNA-Ala [K14218]
* BAPAT_tRNAAla5: tRNA-Ala [K14218]
* BAPAT_tRNAArg1: tRNA-Arg [K14219]
* BAPAT_tRNAArg2: tRNA-Arg [K14219]
* BAPAT_tRNAArg3: tRNA-Arg [K14219]
* BAPAT_tRNAArg4: tRNA-Arg [K14219]
* BAPAT_tRNAArg5: tRNA-Arg [K14219]
* BAPAT_tRNAAsn1: tRNA-Asn [K14220]
* BAPAT_tRNAAsn2: tRNA-Asn [K14220]
* BAPAT_tRNAAsn3: tRNA-Asn [K14220]
* BAPAT_tRNAAsn4: tRNA-Asn [K14220]
* BAPAT_tRNAAsn5: tRNA-Asn [K14220]
* BAPAT_tRNAAsp1: tRNA-Asp [K14221]
* BAPAT_tRNAAsp2: tRNA-Asp [K14221]
* BAPAT_tRNAAsp3: tRNA-Asp [K14221]
* BAPAT_tRNAAsp4: tRNA-Asp [K14221]
* BAPAT_tRNAAsp5: tRNA-Asp [K14221]
* BAPAT_tRNAAsp6: tRNA-Asp [K14221]
* BAPAT_tRNACys1: tRNA-Cys [K14222]
* BAPAT_tRNAGln1: tRNA-Gln [K14223]
* BAPAT_tRNAGln2: tRNA-Gln [K14223]
* BAPAT_tRNAGln3: tRNA-Gln [K14223]
* BAPAT_tRNAGln4: tRNA-Gln [K14223]
* BAPAT_tRNAGlu1: tRNA-Glu [K14224]
* BAPAT_tRNAGlu2: tRNA-Glu [K14224]
* BAPAT_tRNAGlu3: tRNA-Glu [K14224]
* BAPAT_tRNAGlu4: tRNA-Glu [K14224]
* BAPAT_tRNAGlu5: tRNA-Glu [K14224]
* BAPAT_tRNAGlu6: tRNA-Glu [K14224]
* BAPAT_tRNAGlu7: tRNA-Glu [K14224]
* BAPAT_tRNAGly1: tRNA-Gly [K14225]
* BAPAT_tRNAGly2: tRNA-Gly [K14225]
* BAPAT_tRNAGly3: tRNA-Gly [K14225]
* BAPAT_tRNAGly4: tRNA-Gly [K14225]
* BAPAT_tRNAGly5: tRNA-Gly [K14225]
* BAPAT_tRNAGly6: tRNA-Gly [K14225]
* BAPAT_tRNAGly7: tRNA-Gly [K14225]
* BAPAT_tRNAGly8: tRNA-Gly [K14225]
* BAPAT_tRNAHis1: tRNA-His [K14226]
* BAPAT_tRNAHis2: tRNA-His [K14226]
* BAPAT_tRNAIle1: tRNA-Ile [K14227]
* BAPAT_tRNAIle2: tRNA-Ile [K14227]
* BAPAT_tRNAIle3: tRNA-Ile [K14227]
* BAPAT_tRNAIle4: tRNA-Ile [K14227]
* BAPAT_tRNALeu1: tRNA-Leu [K14228]
* BAPAT_tRNALeu2: tRNA-Leu [K14228]
* BAPAT_tRNALeu3: tRNA-Leu [K14228]
* BAPAT_tRNALeu4: tRNA-Leu [K14228]
* BAPAT_tRNALeu5: tRNA-Leu [K14228]
* BAPAT_tRNALeu6: tRNA-Leu [K14228]
* BAPAT_tRNALys1: tRNA-Lys [K14229]
* BAPAT_tRNALys2: tRNA-Lys [K14229]
* BAPAT_tRNALys3: tRNA-Lys [K14229]
* BAPAT_tRNALys4: tRNA-Lys [K14229]
* BAPAT_tRNALys5: tRNA-Lys [K14229]
* BAPAT_tRNAMet1: tRNA-Met [K14230]
* BAPAT_tRNAMet2: tRNA-Met [K14230]
* BAPAT_tRNAMet3: tRNA-Met [K14230]
* BAPAT_tRNAMet4: tRNA-Met [K14230]
* BAPAT_tRNAMet5: tRNA-Met [K14230]
* BAPAT_tRNAMet6: tRNA-Met [K14230]
* BAPAT_tRNAMet7: tRNA-Met [K14230]
* BAPAT_tRNAMet8: tRNA-Met [K14230]
* BAPAT_tRNAPhe1: tRNA-Phe [K14231]
* BAPAT_tRNAPhe2: tRNA-Phe [K14231]
* BAPAT_tRNAPhe3: tRNA-Phe [K14231]
* BAPAT_tRNAPhe4: tRNA-Phe [K14231]
* BAPAT_tRNAPro1: tRNA-Pro [K14232]
* BAPAT_tRNAPro2: tRNA-Pro [K14232]
* BAPAT_tRNAPro3: tRNA-Pro [K14232]
* BAPAT_tRNASer1: tRNA-Ser [K14233]
* BAPAT_tRNASer2: tRNA-Ser [K14233]
* BAPAT_tRNASer3: tRNA-Ser [K14233]
* BAPAT_tRNASer4: tRNA-Ser [K14233]
* BAPAT_tRNASer5: tRNA-Ser [K14233]
* BAPAT_tRNASer6: tRNA-Ser [K14233]
* BAPAT_tRNASer7: tRNA-Ser [K14233]
* BAPAT_tRNAThr1: tRNA-Thr [K14234]
* BAPAT_tRNAThr2: tRNA-Thr [K14234]
* BAPAT_tRNAThr3: tRNA-Thr [K14234]
* BAPAT_tRNAThr4: tRNA-Thr [K14234]
* BAPAT_tRNAThr5: tRNA-Thr [K14234]
* BAPAT_tRNATrp1: tRNA-Trp [K14235]
* BAPAT_tRNATrp2: tRNA-Trp [K14235]
* BAPAT_tRNATyr1: tRNA-Tyr [K14236]
* BAPAT_tRNATyr2: tRNA-Tyr [K14236]
* BAPAT_tRNATyr3: tRNA-Tyr [K14236]
* BAPAT_tRNAVal1: tRNA-Val [K14237]
* BAPAT_tRNAVal2: tRNA-Val [K14237]
* BAPAT_tRNAVal3: tRNA-Val [K14237]
* BAPAT_tRNAVal4: tRNA-Val [K14237]
* BAPAT_tRNAVal5: tRNA-Val [K14237]
* BAPAT_tRNAVal6: tRNA-Val [K14237]
